One subsystem of UO_31 (SysBioChalmers/EnzymeConstrained_humanModels), a genome-scale metabolic model of Homo sapiens: 20 reactions and 13 genes.

1. HMR_2441, EC 1.11.1.9
   13(S)-HPODE + H+ + NADPH → 13(S)-HODE + H2O + NADP+  (cytosol)
   Genes: GPX7 or PRDX6 or GPX8 or GPX4 or GPX3 or GPX1

2. HMR_2442
   13(S)-HPODE + H2O ⇌ 4-hydroperoxy-2-nonenal + nonanoic acid  (cytosol)
   Evidence: PMID 11408659, 11686005

3. HMR_2453
   4-hydroperoxy-2-nonenal ⇌ 4-oxo-2-nonenal + H2O  (cytosol)
   Evidence: PMID 11408659, 11686005

4. HMR_2451
   1-hydroperoxy-8-carboxyoctyl-3,4-epoxynon-(2E)-enyl-ether ⇌ 4-oxo-2-nonenal + azelaic acid + 3 H+  (cytosol)
   Evidence: PMID 11686005, 11408659

5. HMR_2452
   1-hydroperoxy-8-carboxyoctyl-3,4-epoxynon-(2E)-enyl-ether ⇌ 3,4-epoxynonanal + azelaic acid + H+  (cytosol)
   Evidence: PMID 11686005, 11408659

6. HMR_2454
   3,4-epoxynonanal ⇌ 4-hydroxy-2-nonenal  (cytosol)
   Evidence: PMID 11686005, 11408659

7. HMR_2455, EC 1.14.14.1
   H+ + linoleate + NADPH + O2 → 9(10)-EpOME + H2O + NADP+  (cytosol)
   Genes: CYP2J2 or CYP2U1 or CYP2S1 or CYP4F11

8. HMR_2459, EC 3.3.2.9, 3.3.2.10
   9(10)-EpOME + H2O ⇌ 9,10-hydroxyoctadec-12(Z)-enoate  (cytosol)
   Genes: EPHX2 or EPHX1
   Evidence: PMID 10933884

9. HMR_2463, EC 2.4.1.17
   10-hydroxy-octadec-(12Z)-enoate-9-beta-D-glucuronide + H+ + UDP ⇌ 9,10-hydroxyoctadec-12(Z)-enoate + UDP-glucuronate  (cytosol)
   Genes: UGT2B7
   Evidence: PMID 10933884

10. HMR_2467, EC 2.4.1.17
   12,13-hydroxyoctadec-9(z)-enoate + UDP-glucuronate ⇌ 12-hydroxy-13-O-D-glucuronoside-octadec-(9Z)-enoate + H+ + UDP  (cytosol)
   Genes: UGT2B7
   Evidence: PMID 10933884

11. HMR_2469, EC 2.4.1.17
   12,13-hydroxyoctadec-9(z)-enoate + UDP-glucuronate ⇌ 12-O-D-glucuronoside-13-hydroxyoctadec-(9Z)-enoate + H+ + UDP  (cytosol)
   Genes: UGT2B7
   Evidence: PMID 10933884

12. HMR_2456, EC 1.14.14.1
   H+ + linoleate + NADPH + O2 → 9(10)-EpOME + H2O + NADP+  (endoplasmic reticulum)
   Genes: CYP2J2 or CYP2U1 or CYP2S1 or CYP4F11

13. HMR_2460, EC 3.3.2.9, 3.3.2.10
   9(10)-EpOME + H2O ⇌ 9,10-hydroxyoctadec-12(Z)-enoate  (endoplasmic reticulum)
   Genes: EPHX2 or EPHX1
   Evidence: PMID 10933884

14. HMR_2464, EC 2.4.1.17
   9,10-hydroxyoctadec-12(Z)-enoate + UDP-glucuronate → 10-hydroxy-octadec-(12Z)-enoate-9-beta-D-glucuronide + H+ + UDP  (endoplasmic reticulum)
   Genes: UGT2B7
   Evidence: PMID 10933884

15. Unspecific Monooxygenase, EC 1.14.14.1
   H+ + linoleate + NADPH + O2 → 12(13)-EpOME + H2O + NADP+  (cytosol)
   Genes: CYP2J2 or CYP2U1 or CYP2S1 or CYP4F11

16. HMR_2465, EC 3.3.2.9, 3.3.2.10
   12(13)-EpOME + H2O ⇌ 12,13-hydroxyoctadec-9(z)-enoate  (cytosol)
   Genes: EPHX2 or EPHX1
   Evidence: PMID 10933884

17. HMR_2458, EC 1.14.14.1
   H+ + linoleate + NADPH + O2 → 12(13)-EpOME + H2O + NADP+  (endoplasmic reticulum)
   Genes: CYP2J2 or CYP2U1 or CYP2S1 or CYP4F11

18. HMR_2466, EC 3.3.2.9, 3.3.2.10
   12(13)-EpOME + H2O ⇌ 12,13-hydroxyoctadec-9(z)-enoate  (endoplasmic reticulum)
   Genes: EPHX2 or EPHX1
   Evidence: PMID 10933884

19. HMR_2468, EC 2.4.1.17
   12,13-hydroxyoctadec-9(z)-enoate + UDP-glucuronate → 12-hydroxy-13-O-D-glucuronoside-octadec-(9Z)-enoate + H+ + UDP  (endoplasmic reticulum)
   Genes: UGT2B7
   Evidence: PMID 10933884

20. HMR_2470, EC 2.4.1.17
   12,13-hydroxyoctadec-9(z)-enoate + UDP-glucuronate → 12-O-D-glucuronoside-13-hydroxyoctadec-(9Z)-enoate + H+ + UDP  (endoplasmic reticulum)
   Genes: UGT2B7
   Evidence: PMID 10933884

Subsystem: Linoleate metabolism